Gut microbiome atlas model msp_0671: Reactions with no subsystem (part 2 of 3)
Organism: Turicibacter sanguinis 1 (metagenomic species pangenome msp_0671)
448 reactions.

145. glycerol-3-phosphate acyltransferase (C16:1) (rxn08550), EC 2.3.1.15
   Glycerol-3-phosphate + Hexadecenoyl-ACP -> ACP + 1-hexadec-9-enoyl-sn-glycerol 3-phosphate  (cytosol)

146. 1-hexadec-7-enoyl-sn-glycerol 3-phosphate O-acyltransferase (n-C16:1) (rxn08087), EC 2.3.1.51
   Hexadecenoyl-ACP + 1-hexadec-9-enoyl-sn-glycerol 3-phosphate -> ACP + 1,2-dihexadec-9-enoyl-sn-glycerol 3-phosphate  (cytosol)

147. Lysophospholipase L1 (2-acylglycerophosphotidate, n-C16:1) (periplasm) (rxn08800), EC 3.1.1.5
   H2O + 1-hexadec-9-enoyl-sn-glycerol 3-phosphate -> H+ + Glycerol-3-phosphate + hexadecenoate  (cytosol)

148. glycerol-3-phosphate acyltransferase (C18:0) (rxn08551), EC 2.3.1.15
   Glycerol-3-phosphate + Octadecanoyl-ACP -> ACP + 1-octadecanoyl-sn-glycerol 3-phosphate  (cytosol)

149. 1-octadecanoyl-sn-glycerol 3-phosphate O-acyltransferase (n-C18:0) (rxn08088), EC 2.3.1.51
   Octadecanoyl-ACP + 1-octadecanoyl-sn-glycerol 3-phosphate -> ACP + 1,2-dioctadecanoyl-sn-glycerol 3-phosphate  (cytosol)

150. Lysophospholipase L1 (2-acylglycerophosphotidate, n-C18:0) (periplasm) (rxn08801), EC 3.1.1.5
   H2O + 1-octadecanoyl-sn-glycerol 3-phosphate -> H+ + Glycerol-3-phosphate + ocdca  (cytosol)

151. palmitoyl-glycerol-3-phosphate O-acyltransferase (rxn10202), EC 2.3.1.15
   Glycerol-3-phosphate + Palmitoyl-CoA -> CoA + 1-hexadecanoyl-sn-glycerol 3-phosphate  (cytosol)

152. palmitoyl-1-acylglycerol-3-phosphate O-acyltransferase (rxn10211), EC 2.3.1.51
   Palmitoyl-CoA + 1-hexadecanoyl-sn-glycerol 3-phosphate -> CoA + 1,2-dihexadecanoyl-sn-glycerol 3-phosphate  (cytosol)

153. myristoyl-glycerol-3-phosphate O-acyltransferase (rxn10203), EC 2.3.1.15
   Glycerol-3-phosphate + Myristoyl-CoA -> CoA + 1-tetradecanoyl-sn-glycerol 3-phosphate  (cytosol)

154. myristoyl-1-acylglycerol-3-phosphate O-acyltransferase (rxn10212), EC 2.3.1.51
   Myristoyl-CoA + 1-tetradecanoyl-sn-glycerol 3-phosphate -> CoA + 1,2-ditetradecanoyl-sn-glycerol 3-phosphate  (cytosol)

155. isoheptadecanoyl-glycerol-3-phosphate O-acyltransferase (rxn10205), EC 2.3.1.15
   Glycerol-3-phosphate + fa11coa -> CoA + 1-isoheptadecanoyl-sn-glycerol 3-phosphate  (cytosol)

156. isoheptadecanoyl-1-acylglycerol-3-phosphate O-acyltransferase (rxn10214), EC 2.3.1.51
   fa11coa + 1-isoheptadecanoyl-sn-glycerol 3-phosphate -> CoA + 1,2-diisoheptadecanoyl-sn-glycerol 3-phosphate  (cytosol)

157. anteisoheptadecanoyl-glycerol-3-phosphate O-acyltransferase (rxn10206), EC 2.3.1.15
   Glycerol-3-phosphate + fa12coa -> CoA + 1-anteisoheptadecanoyl-sn-glycerol 3-phosphate  (cytosol)

158. anteisoheptadecanoyl-1-acylglycerol-3-phosphate O-acyltransferase (rxn10215), EC 2.3.1.51
   fa12coa + 1-anteisoheptadecanoyl-sn-glycerol 3-phosphate -> CoA + 1,2-dianteisoheptadecanoyl-sn-glycerol 3-phosphate  (cytosol)

159. isotetradecanoyl-glycerol-3-phosphate O-acyltransferase (rxn10207), EC 2.3.1.15
   Glycerol-3-phosphate + fa1coa -> CoA + 1-isotetradecanoyl-sn-glycerol 3-phosphate  (cytosol)

160. isotetradecanoyl-1-acylglycerol-3-phosphate O-acyltransferase (rxn10216), EC 2.3.1.51
   fa1coa + 1-isotetradecanoyl-sn-glycerol 3-phosphate -> CoA + 1,2-diisotetradecanoyl-sn-glycerol 3-phosphate  (cytosol)

161. isopentadecanoyl-glycerol-3-phosphate O-acyltransferase (rxn10208), EC 2.3.1.15
   Glycerol-3-phosphate + fa3coa -> CoA + 1-isopentadecanoyl-sn-glycerol 3-phosphate  (cytosol)

162. isopentadecanoyl-1-acylglycerol-3-phosphate O-acyltransferase (rxn10217), EC 2.3.1.51
   fa3coa + 1-isopentadecanoyl-sn-glycerol 3-phosphate -> CoA + 1,2-diisopentadecanoyl-sn-glycerol 3-phosphate  (cytosol)

163. anteisopentadecanoyl-glycerol-3-phosphate O-acyltransferase (rxn10209), EC 2.3.1.15
   Glycerol-3-phosphate + fa4coa -> CoA + 1-anteisopentadecanoyl-sn-glycerol 3-phosphate  (cytosol)

164. anteisopentadecanoyl-1-acylglycerol-3-phosphate O-acyltransferase (rxn10218), EC 2.3.1.51
   fa4coa + 1-anteisopentadecanoyl-sn-glycerol 3-phosphate -> CoA + 1,2-dianteisopentadecanoyl-sn-glycerol 3-phosphate  (cytosol)

165. isohexadecanoyl-glycerol-3-phosphate O-acyltransferase (rxn10210), EC 2.3.1.15
   Glycerol-3-phosphate + fa6coa -> CoA + 1-isohexadecanoyl-sn-glycerol 3-phosphate  (cytosol)

166. isohexadecanoyl-1-acylglycerol-3-phosphate O-acyltransferase (rxn10219), EC 2.3.1.51
   fa6coa + 1-isohexadecanoyl-sn-glycerol 3-phosphate -> CoA + 1,2-diisohexadecanoyl-sn-glycerol 3-phosphate  (cytosol)

167. stearoyl-1-acylglycerol-3-phosphate O-acyltransferase (rxn10213), EC 2.3.1.51
   strcoa + 1-octadecanoyl-sn-glycerol 3-phosphate -> CoA + 1,2-dioctadecanoyl-sn-glycerol 3-phosphate  (cytosol)

168. Lysophospholipase L1 (2-acylglycerophosphotidate, n-C14:1) (periplasm) (rxn08798), EC 3.1.1.5
   H2O + 1-tetradec-7-enoyl-sn-glycerol 3-phosphate -> H+ + Glycerol-3-phosphate + tetradecenoate  (cytosol)

169. 1-tetradecanoyl-sn-glycerol 3-phosphate O-acyltransferase (n-C12:0) (rxn08083), EC 2.3.1.51
   Dodecanoyl-ACP + 1-dodecanoyl-sn-glycerol 3-phosphate -> ACP + 1,2-didodecanoyl-sn-glycerol 3-phosphate  (cytosol)

170. Lysophospholipase L1 (2-acylglycerophosphotidate, n-C12:0) (periplasm) (rxn08796), EC 3.1.1.5
   H2O + 1-dodecanoyl-sn-glycerol 3-phosphate -> H+ + Glycerol-3-phosphate + ddca  (cytosol)

171. Glycerone phosphate phosphohydrolase (alkaline optimum) (rxn00743), EC 3.1.3.1
   H2O + Glycerone-phosphate -> Phosphate + H+ + Glycerone  (cytosol)

172. Dethiobiotin:sulfur sulfurtransferase (rxn00796), EC 2.8.1.6
   2 S + Dethiobiotin -> BIOT + H2S  (cytosol)

173. Biotin:apo-[acetyl-CoA:carbondioxide ligase (ADP-forming)] ligase (rxn06726), EC 6.3.4.15
   ATP + H+ + BIOT + Apo-[acetyl-CoA carboxylase] -> PPi + AMP + Holo-[acetyl-CoA carboxylase]  (cytosol)

174. sn-Glycero-3-phospho-1-inositol glycerophosphohydrolase (rxn00889), EC 3.1.4.44, 3.1.4.46
   H2O + sn-glycero-3-Phospho-1-inositol -> Glycerol-3-phosphate + L-Inositol  (cytosol)

175. 5-Methyltetrahyfrofolate:(acceptor) oxidoreductase (rxn00909), EC 1.5.1.20, 1.7.99.5
   5-10-Methylenetetrahydrofolate + FADH2 <-> FAD + 5-Methyltetrahydrofolate  (cytosol)

176. S-(5-deoxy-D-ribos-5-yl)-L-homocysteine homocysteine-lyase (rxn00955), EC 4.4.1.21
   H2O + S-Ribosylhomocysteine -> D-Ribose + Homocysteine  (cytosol)

177. N-D-ribosylpurine ribohydrolase (rxn01683), EC 3.2.2.1
   H2O + Nebularine <-> D-Ribose + Purine  (cytosol)

178. Purine nucleoside:orthophosphate ribosyltransferase (rxn01684), EC 2.4.2.1
   Phosphate + H+ + Nebularine <-> Purine + Ribose 1-phosphate  (cytosol)

179. Pyrimidine-nucleoside:orthophosphate alpha-D-ribosyltransferase (rxn01650), EC 2.4.2.2
   Phosphate + N-D-Ribosylpyrimidine <-> Pyrimidine + Ribose 1-phosphate  (cytosol)

180. citrate hydro-lyase (rxn00973), EC 4.2.1.3
   Citrate <-> Isocitrate  (cytosol)

181. ATP:cellobiose 6-phosphotransferase (rxn01049), EC 2.7.1.85
   ATP + CELB -> ADP + cellobiose 6-phoshate  (cytosol)

182. 6-Phospho-beta-D-glucosyl-(1,4)-D-gluxose glucohydrolase (rxn00608), EC 3.2.1.86
   H2O + cellobiose 6-phoshate -> D-Glucose + D-glucose-6-phosphate  (cytosol)

183. Amylomaltase (maltohexaose) (rxn08129), EC 2.4.1.25
   Maltose + Maltohexaose <-> D-Glucose + Maltoheptaose  (cytosol)

184. Glucokinase (rxn09502), EC 2.7.1.2
   ATP + D-Glucose -> ADP + beta-D-Glucose 6-phosphate  (cytosol)

185. beta-glucosidase (methyl-alpha-D-glucoside) (rxn09978), EC 3.2.1.21
   H2O + alpha-Methyl-D-glucoside <-> D-Glucose + Methanol  (cytosol)

186. beta-glucosidase (rxn09979), EC 3.2.1.21
   H2O + beta-Methylglucoside <-> D-Glucose + Methanol  (cytosol)

187. Protein-L-glutamate-O4-methyl-ester acylhydrolase (rxn06196), EC 3.1.1.61
   H2O + Protein glutamate methyl ester <-> H+ + Methanol + Protein glutamate  (cytosol)

188. S-Adenosyl-L-methionine:protein-L-glutamate O-methyltransferase (rxn06195), EC 2.1.1.80
   S-Adenosyl-L-methionine + Protein glutamate -> S-Adenosyl-homocysteine + Protein glutamate methyl ester  (cytosol)

189. Lactose 6-phosphate galactohydrolase (rxn01228), EC 3.2.1.23
   H2O + Lactose-6-phosphate -> Phosphate + H+ + LACT  (cytosol)

190. Lactose galactohydrolase (rxn00816), EC 3.2.1.108, 3.2.1.23
   H2O + LACT -> D-Glucose + Galactose  (cytosol)

191. aldose-1-epimerase (rxn08582), EC 5.1.3.3
   beta D-Galactose <-> Galactose  (cytosol)

192. butanoate:NAD+ delta2-oxidoreductase (rxn01237), EC 1.3.1.31
   NADH + H+ + 2-Butenoate -> NAD + Butyrate  (cytosol)

193. Isomaltose 6-alpha-D-glucanohydrolase (rxn01259), EC 3.2.1.10
   H2O + Brachiose -> 2 D-Glucose  (cytosol)

194. N-Acyl-O-acetylneuraminate O-acetylesterase (rxn01321), EC 3.1.1.53
   H2O + N-Acetyl-O-acetylneuraminate -> Acetate + H+ + Neu5Ac  (cytosol)

195. 2-Oxoadipate:lipoamde 2-oxidoreductase(decarboxylating and (rxn01424), EC 1.2.4.2
   H+ + Lipoamide + 2-Oxoadipate -> CO2 + S-Glutaryldihydrolipoamide  (cytosol)

196. 2-Acyl-sn-glycero-3-phosphocholine acylhydrolase (rxn01982), EC 3.1.1.5
   H2O + 3-Lysolecithin -> Carboxylic acid + H+ + Glycerophosphocholine  (cytosol)

197. (R)-10-Hydroxystearate 10-hydro-lyase (rxn02023), EC 4.2.1.53
   H2O + Oleate -> (R)-10-Hydroxystearate  (cytosol)

198. D-O-Phosphoserine phosphohydrolase (rxn02046), EC 3.1.3.3
   H2O + D-O-Phosphoserine -> Phosphate + H+ + D-Serine  (cytosol)

199. 2-Propyn-1-al:NAD+ oxidoreductase (rxn02106), EC 1.2.1.3
   H2O + NAD + 2-Propyn-1-al -> NADH + 2 H+ + Propynoate  (cytosol)

200. dTDPglucose 4-epimerase (rxn02138), EC 5.1.3.2
   dTDPglucose <-> dTDP-galactose  (cytosol)

201. 3'-Ribonucleotide phosphohydrolase (rxn02195), EC 3.1.3.6
   H2O + 3'-Ribonucleotide -> Phosphate + H+ + Ribonucleoside  (cytosol)

202. (2R,3S)-2,3-dimethylmalate hydro-lyase (dimethylmaleate-forming) (rxn02203), EC 4.2.1.85
   (2R,3S)-2,3-Dimethylmalate <-> H2O + Dimethylmaleic acid  (cytosol)

203. Nucleoside-2',3'-cyclic-phosphate 3'-nucleotidohydrolase (rxn02454), EC 3.1.4.16
   H2O + 2',3'-Cyclic nucleotide -> Nucleoside 3'-phosphate  (cytosol)

204. Galactosylglycerol galactohydrolase (rxn02581), EC 3.2.1.23
   H2O + Galactosylglycerol -> Glycerol + Galactose  (cytosol)

205. (S,S)-Butane-2,3-diol:NAD+ oxidoreductase (rxn02632), EC 1.1.1.76
   NAD + (S,S)-2,3-Butanediol <-> NADH + H+ + (S)-Acetoin  (cytosol)

206. Digalactosylceramide galactohydrolase (rxn02822), EC 3.2.1.22
   H2O + Digalactosylceramide -> Galactose + Cerebroside  (cytosol)

207. Trihexosylceramide N-acetylhexosaminohydrolase (rxn02922), EC 3.2.1.52
   H2O + Globoside -> N-Acetyl-D-chondrosamine + Trihexosylceramide  (cytosol)

208. Glycoprotein-N-acetyl-D-glucosaminyl-phospho-D-mannose (rxn03036), EC 3.1.4.45
   H2O + Glycoprotein N-acetyl-D-glucosaminyl-phospho-D-mannose -> N-Acetyl-D-glucosamine + Glycoprotein phospho-D-mannose  (cytosol)

209. beta-D-Galactopyranosyl-(13)-N-acetyl-D-hexosamine:phosphate (rxn03634), EC 2.4.1.211
   Phosphate + H+ + Lacto-N-biose <-> N-Acetyl-D-glucosamine + D-Galactose 1-phosphate  (cytosol)

210. Glycodeoxycholate amidohydrolase (rxn03094), EC 3.5.1.24
   H2O + Glycodeoxycholate <-> Glycine + Deoxycholate  (cytosol)

211. aminopeptidase (pro-gly) (rxn08133), EC 3.4.11.2
   H2O + L-Prolinylglycine <-> Glycine + L-Proline  (cytosol)

212. proline oxidase (rxn13741), EC 1.5.1.2
   L-Proline + Ubiquinone-8 -> H+ + 1-Pyrroline-5-carboxylate + Ubiquinol-8  (cytosol)

213. Taurodeoxycholate amidohydrolase (rxn03095), EC 3.5.1.24
   H2O + Taurodeoxycholate <-> Taurine + Deoxycholate  (cytosol)

214. 1-(1-Alkenyl)-sn-glycero-3-phosphocholine acylhydrolase (rxn03102), EC 3.1.1.5
   H2O + 1-Alkenylglycerophosphocholine -> H+ + Glycerophosphocholine + Alkenate  (cytosol)

215. ATP:L-methione S-adenosyltransferase (rxn03264), EC 2.5.1.6
   H2O + ATP + Selenomethionine <-> Phosphate + PPi + Se-Adenosylselenomethionine  (cytosol)

216. 4-Carboxy-4-hydroxy-2-oxoadipate hydro-lyase (rxn03272), EC 4.2.1.80
   4-Carboxy-4-hydroxy-2-oxoadipate <-> H2O + 4-Carboxy-2-oxo-3-hexenedioate  (cytosol)

217. rxn03282, EC 1.1.1.1
   NAD + 5beta-Cholestane-3alpha,7alpha,26-triol <-> NADH + H+ + 3alpha,7alpha-Dihydroxy-5beta-cholestan-26-al  (cytosol)

218. 3alpha,7alpha-Dihydroxy-5beta-cholestan-26-al:NAD+ oxidoreductase (rxn03106), EC 1.2.1.3
   H2O + NAD + 3alpha,7alpha-Dihydroxy-5beta-cholestan-26-al -> NADH + 2 H+ + 3alpha,7alpha-Dihydroxy-5beta-cholestanate  (cytosol)

219. Propanoyl-CoA:acetyl-CoA C-acyltransferase (rxn03288), EC 2.3.1.16
   CoA + 3alpha,7alpha-Dihydroxy-5beta-24-oxocholestanoyl-CoA -> Propionyl-CoA + Chenodeoxyglycocholoyl-CoA  (cytosol)

220. Se-Adenosylselenohomocysteine hydrolase (rxn03378), EC 3.3.1.1
   H2O + Se-Adenosylselenohomocysteine <-> Adenosine + Selenohomocysteine  (cytosol)

221. Undecaprenyl-diphospho-N-acetylmuramoyl-(N-acetylglucosamine)- (rxn03409), EC 6.3.1.2
   ATP + NH3 + Undecaprenyl-diphospho-N-acetylmuramoyl--N-acetylglucosamine-L-ala-D-glu-meso-2-6-diaminopimeloyl-D-ala-D-ala -> ADP + Phosphate + H+ + Undecaprenyl-diphospho-N-acetylmuramoyl-(N-acetylglucosamine)-L-alanyl-D-glutaminyl-meso-2,6-diaminopimeloyl-D-alanyl-D-alanine  (cytosol)

222. Gal-beta1->3GalNAc-beta1->4Gal-beta1->4Glc-beta1->1'Cer (rxn03462), EC 3.2.1.23
   H2O + GA1 -> Galactose + GA2  (cytosol)

223. beta-D-Galactosyl-1,4-beta-D-glucosylceramide (rxn02495), EC 3.2.1.52
   H2O + GA2 -> N-Acetyl-D-chondrosamine + LacCer  (cytosol)

224. rxn03548, EC 1.1.1.1
   trans-3-Chloro-2-propene-1-ol -> 2 H+ + 3-Chloroallyl aldehyde  (cytosol)

225. ADPglucose:sn-glycerol-3-phosphate 2-beta-D-glucosyltransferase (rxn03553), EC 1.2.1.3
   H2O + 3-Chloroallyl aldehyde -> 3 H+ + cis-3-Chloroacrylic acid  (cytosol)

226. rxn03549, EC 1.1.1.1
   cis-3-Chloro-2-propene-1-ol -> 2 H+ + 3-Chloroallyl aldehyde  (cytosol)

227. 2-Hydroxy-5-methyl-cis,cis-muconic semialdehyde formylhydrolase (rxn03608), EC 3.7.1.9
   H2O + 2-Hydroxy-5-methyl-cis,cis-muconic semialdehyde -> Formate + H+ + 2-Oxohex-trans-4-enoate  (cytosol)

228. rxn03609, EC 4.2.1.80
   H2O + 2-Oxohex-trans-4-enoate -> 4-Hydroxy-2-oxohexanoate  (cytosol)

229. trans-hexaprenyltranstransferase (rxn03891), EC 2.5.1.30
   Isopentenyldiphosphate + all-trans-Hexaprenyl diphosphate -> PPi + all-trans-Heptaprenyl diphosphate  (cytosol)

230. nitric oxide, NAD(P)H2:oxygen oxidoreductase (rxn03990), EC 1.14.12.17
   NADH + 2 O2 + 2 NO -> NAD + H+ + 2 Nitrate  (cytosol)

231. Nitrite:(acceptor) oxidoreductase (rxn14173), EC 1.7.99.4
   2 H+ + 2 Cytochrome c2+ + Nitrate -> H2O + Nitrite + 2 Cytochrome c3+  (cytosol)

232. nitric oxide, NADPH2:oxygen oxidoreductase (rxn03991), EC 1.14.12.17
   NADPH + 2 O2 + 2 NO -> NADP + H+ + 2 Nitrate  (cytosol)

233. L-iditol:NAD+ 2-oxidoreductase (rxn04943), EC 1.1.1.14
   NADH + H+ + L-Sorbose -> NAD + L-Iditol  (cytosol)

234. CoA:NADP+ oxidoreductase (rxn04960), EC 1.8.1.14
   NADPH + H+ + CoA-disulfide -> NADP + 2 CoA  (cytosol)

235. di-trans,poly-cis-decaprenyl-diphosphate:isopentenyl-diphosphate (rxn05030), EC 2.5.1.31
   Isopentenyldiphosphate + all trans Decaprenyl diphosphate -> PPi + Bactoprenyl diphosphate  (cytosol)

236. murein polymerizing transglycosylase 2 (three linked units) (rxn08958)
   Undecaprenyl-diphospho-N-acetylmuramoyl--N-acetylglucosamine-L-ala-D-glu-meso-2-6-diaminopimeloyl-D-ala-D-ala + two linked disacharide pentapeptide murein units (uncrosslinked, middle of chain) <-> Bactoprenyl diphosphate + three linked disacharide pentapeptide murein units (uncrosslinked, middle of chain)  (cytosol)

237. murein crosslinking transpeptidase 1A:(A2pm->D-ala) (periplasm) (rxn08889)
   three linked disacharide pentapeptide murein units (uncrosslinked, middle of chain) <-> 2 D-Alanine + three disacharide linked murein units (pentapeptide crosslinked tetrapeptide (A2pm->D-ala) tetrapeptide corsslinked tetrapeptide (A2pm->D-ala)) (middle of chain)  (cytosol)

238. murein D,D-carboxypeptidase (murein5px4p) (periplasm) (rxn08890), EC 3.4.16.4
   H2O + two disacharide linked murein units, pentapeptide crosslinked tetrapeptide (A2pm->D-ala) (middle of chain) <-> D-Alanine + two disacharide linked murein units, tetrapeptide corsslinked tetrapeptide (A2pm->D-ala) (middle of chain)  (cytosol)

239. murein D,D-carboxypeptidase (murein5px4px4p) (periplasm) (rxn08891), EC 3.4.16.4
   H2O + three disacharide linked murein units (pentapeptide crosslinked tetrapeptide (A2pm->D-ala) tetrapeptide corsslinked tetrapeptide (A2pm->D-ala)) (middle of chain) <-> D-Alanine + three disacharide linked murein units (tetrapeptide crosslinked tetrapeptide (A2pm->D-ala) & tetrapeptide corsslinked tetrapeptide (A2pm->D-ala)) (middle of chain)  (cytosol)

240. murein D,D-carboxypeptidase (murein5p5p) (periplasm) (rxn08892), EC 3.4.16.4
   H2O + two linked disacharide pentapeptide murein units (uncrosslinked, middle of chain) <-> D-Alanine + two linked disacharide pentapeptide and tetrapeptide murein units (uncrosslinked, middle of chain)  (cytosol)

241. murein D,D-carboxypeptidase (murein5p4p) (periplasm) (rxn08893), EC 3.4.16.4
   H2O + two linked disacharide pentapeptide and tetrapeptide murein units (uncrosslinked, middle of chain) <-> D-Alanine + two linked disacharide tetrapeptide murein units (uncrosslinked, middle of chain)  (cytosol)

242. murein D,D-carboxypeptidase (murein5p3p) (periplasm) (rxn08894), EC 3.4.16.4
   H2O + two linked disacharide pentapeptide and tripeptide murein units (uncrosslinked, middle of chain) <-> D-Alanine + two linked disacharide tetrapeptide and tripeptide murein units (uncrosslinked, middle of chain)  (cytosol)

243. murein L,D-carboxypeptidase (murein4p4p) (periplasm) (rxn08927), EC 3.4.17.13
   H2O + two linked disacharide tetrapeptide murein units (uncrosslinked, middle of chain) <-> D-Alanine + two linked disacharide tetrapeptide and tripeptide murein units (uncrosslinked, middle of chain)  (cytosol)

244. murein L,D-carboxypeptidase (murein4p3p) (periplasm) (rxn08929), EC 3.4.17.13
   H2O + two linked disacharide tetrapeptide and tripeptide murein units (uncrosslinked, middle of chain) <-> D-Alanine + two linked disacharide tripeptide murein units (uncrosslinked, middle of chain)  (cytosol)

245. murein D,D-endopeptidase (murein5px4p) (periplasm) (rxn08897)
   H2O + two disacharide linked murein units, pentapeptide crosslinked tetrapeptide (A2pm->D-ala) (middle of chain) <-> two linked disacharide pentapeptide and tetrapeptide murein units (uncrosslinked, middle of chain)  (cytosol)

246. 5'-ribonucleotide phosphohydrolase (rxn05050), EC 3.1.3.5
   H2O + 5'-Ribonucleotide -> Phosphate + H+ + Ribonucleoside  (cytosol)

247. S-prenyl-L-cysteine:oxygen oxidoreductase (rxn05089), EC 1.8.3.5
   H2O + O2 + Prenyl-L-cysteine -> H2O2 + L-Cysteine + Prenal  (cytosol)

248. Chloride:hydrogen-peroxide oxidoreductase (rxn05762), EC 1.11.1.10
   H2O2 + 2 Cl- + 2 RH <-> 2 H2O + 2 RCl  (cytosol)

249. chloride:hydrogen-peroxide oxidoreductase (rxn13963), EC 1.11.1.10
   H2O2 + Cl- + RH <-> 2 H2O + RCl  (cytosol)

250. Dinucleotide nucleotidohydrolase (rxn05763), EC 3.6.1.9
   H2O + Dinucleotide -> 2 Mononucleotide  (cytosol)

251. Aldehyde:NAD+ oxidoreductase (rxn05853), EC 1.2.1.3
   H2O + NAD + RCHO -> NADH + Carboxylic acid + 2 H+  (cytosol)

252. Acyl phosphate phosphohydrolase (rxn05854), EC 3.6.1.7
   H2O + Acyl phosphate -> Phosphate + Carboxylic acid + 2 H+  (cytosol)

253. Secondary_alcohol:NAD+ oxidoreductase (rxn05872), EC 1.1.1.1
   NADH + H+ + Ketone -> NAD + Secondary alcohol  (cytosol)

254. Orthophosphoric-monoester phosphohydrolase (alkaline optimum) (rxn05874), EC 3.1.3.1, 3.1.3.2
   H2O + Phosphate monoester -> Phosphate + Alcohol + H+  (cytosol)

255. Carboxylic-ester hydrolase (rxn05878), EC 3.1.1.1
   H2O + Carboxylic ester -> Carboxylic acid + Alcohol + H+  (cytosol)

256. Dethiobiotin:sulfur sulfurtransferase (rxn05927), EC 2.8.1.6
   2 S-Adenosyl-L-methionine + S + Dethiobiotin -> 2 L-Methionine + BIOT + 2 5'-Deoxyadenosine  (cytosol)

257. Formate acetyltransferase-glycine (rxn06768), EC 1.97.1.4
   S-Adenosyl-L-methionine + Dihydroflavodoxin + [Formate C-acetyltransferase]-glycine <-> L-Methionine + 5'-Deoxyadenosine + Flavodoxin semiquinone + [Formate C-acetyltransferase]-glycin-2-yl radical  (cytosol)

258. L-methionine:thioredoxin-disulfide S-oxidoreductase (rxn07437), EC 1.8.4.11, 1.8.4.13
   H2O + L-Methionine + trdox <-> trdrd + L-Methionine (S)-S-oxide  (cytosol)

259. cysteine synthase (Thiosulfate) (rxn05733), EC 4.2.99.8, 2.5.1.47, 2.5.1.49
   H2S2O3 + O-Acetyl-L-serine + trdrd -> Acetate + Sulfite + L-Cysteine + trdox  (cytosol)

260. peptide-L-methionine:thioredoxin-disulfide S-oxidoreductase (rxn06595), EC 1.8.4.11
   H2O + trdox + Peptide-L-methionine <-> trdrd + Peptide-L-methionine (S)-S-oxide  (cytosol)

261. 2'-Deoxyribonucleoside diphosphate:oxidized-thioredoxin (rxn06641), EC 1.17.4.1
   trdrd + Ribonucleoside diphosphate -> H2O + 2'-Deoxyribonucleoside diphosphate + trdox  (cytosol)

262. peptide-methionine:thioredoxin-disulfide S-oxidoreductase (rxn07438), EC 1.8.4.12
   H2O + trdox + Peptide-L-methionine <-> trdrd + Peptide-L-methionine (R)-S-oxide  (cytosol)

263. 2'-Deoxyribonucleoside triphosphate:oxydized-thioredoxin (rxn06648), EC 1.17.4.2
   Ribonucleoside triphosphate + trdrd -> H2O + 2'-Deoxyribonucleoside triphosphate + trdox  (cytosol)

264. L-methionine:thioredoxin-disulfide S-oxidoreductase [L-methionine (rxn07439), EC 1.8.4.14
   H2O + L-Methionine + trdox <-> trdrd + L-Methionine (R)-S-oxide  (cytosol)

265. 2-Lysophosphatidylcholine acylhydrolase (rxn05962), EC 3.1.1.5
   2 H2O + Lecithin -> 2 Carboxylic acid + 2 H+ + Glycerophosphocholine  (cytosol)

266. (S)-2-Hydroxy-acid:oxygen 2-oxidoreductase (rxn05979), EC 1.1.3.15
   O2 + (S)-2-Hydroxyacid -> H2O2 + 2-Oxo acid  (cytosol)

267. rxn05778, EC 1.4.1.1, 1.4.1.2, 1.4.1.3, 1.4.1.4, 1.4.1.5, 1.4.1.7, 1.4.1.8, 1.4.1.9, 1.4.1.10, 1.4.1.12, 1.4.1.15, 1.4.1.19, 1.4.1.20
   NADH + NH3 + 2-Oxo acid -> H2O + NAD + alpha-Amino acid  (cytosol)

268. rxn05779, EC 1.4.1.1, 1.4.1.2, 1.4.1.3, 1.4.1.4, 1.4.1.5, 1.4.1.7, 1.4.1.8, 1.4.1.9, 1.4.1.10, 1.4.1.12, 1.4.1.15, 1.4.1.19, 1.4.1.20
   NADPH + NH3 + 2-Oxo acid -> H2O + NADP + alpha-Amino acid  (cytosol)

269. triacylglycerol acylhydrolase (rxn05990), EC 3.1.1.3, 3.1.1.34, 3.1.1.79
   H2O + Triglyceride -> Carboxylic acid + H+ + 1,2-Diacyl-sn-glycerol  (cytosol)

270. 1,2-Diacyl-sn-glycerol acylhydrolase (rxn06218), EC 3.1.1.3
   H2O + 1,2-Diacyl-sn-glycerol -> Carboxylic acid + H+ + 2-Glyceride  (cytosol)

271. acyl-[acyl-carrier-protein]:NAD+ oxidoreductase (rxn05994), EC 1.3.1.9
   NADH + H+ + trans-2,3-Dehydroacyl-[acyl-carrier protein] -> NAD + Acyl-[acyl-carrier protein]  (cytosol)

272. NADH:ubiquinone oxidoreductase (rxn06108), EC 1.6.5.3
   NADH + H+ + Q -> NAD + QH2  (cytosol)

273. 1-Haloalkane halidohydrolase (rxn06155), EC 3.8.1.5
   H2O + 1-Haloalkane <-> H+ + 1-Alcohol + Halide  (cytosol)

274. rxn06285, EC 2.1.1.72
   S-Adenosyl-L-methionine + DNA adenine -> S-Adenosyl-homocysteine + H+ + DNA 6-methylaminopurine  (cytosol)

275. tRNA-uridine uracilmutase (rxn06298), EC 5.4.99.12
   tRNA uridine -> tRNA pseudouridine  (cytosol)

276. alpha-L-fucoside fucohydrolase (rxn06328), EC 3.2.1.51
   H2O + alpha-L-Fucoside -> Alcohol + L-Fucose  (cytosol)

277. S-Adenosyl-L-methionine:unsaturated-phospholipid methyltransferase (rxn06373), EC 2.1.1.79
   S-Adenosyl-L-methionine + Phospholipid olefinic fatty acid -> S-Adenosyl-homocysteine + H+ + Phospholipid cyclopropane fatty acid  (cytosol)

278. ADP-D-ribosyl-[dinitrogen reductase] ADPribosylhydrolase (rxn06381), EC 3.2.2.24
   H2O + ADP-D-ribosyl-[dinitrogen reductase] <-> ADP-D-ribose + [Dinitrogen reductase]  (cytosol)

279. Diphthine:ammonia ligase (ADP-forming) (rxn06425), EC 6.3.2.22
   ATP + NH3 + Diphthine -> ADP + Phosphate + H+ + Diphthamide  (cytosol)

280. 5,10-Methylenetetrahydrofolate:tRNA-UpsiC (rxn06459), EC 2.1.1.74
   5-10-Methylenetetrahydrofolate + FADH2 + tRNA UpsiC -> FAD + Tetrahydrofolate + tRNA TpsiC  (cytosol)

281. tRNA-guanine:queuine tRNA-ribosyltransferase (rxn06485), EC 2.4.2.29
   Base Q + tRNA guanine -> H+ + Guanine + tRNA queuine  (cytosol)

282. UDPglucose:poly(glycerol-phosphate) alpha-D-glucosyltransferase (rxn06565), EC 2.4.1.52
   UDP-glucose + (Glycerophosphate)n <-> UDP + alpha-D-Glucosylpoly(glycerol phosphate)  (cytosol)

283. S-(2-Hydroxyacyl)glutathione hydrolase (rxn06584), EC 3.1.2.6
   H2O + S-(2-Hydroxyacyl)glutathione -> GSH + 2-Hydroxy carboxylate  (cytosol)

284. arsenate reductase (rxn08171), EC 1.20.4.1
   2 GSH + 2 H+ + Arsenate <-> H2O + Oxidized glutathione + Arsenite  (cytosol)

285. Aminoacyl-tRNA aminoacylhydrolase (rxn06624), EC 3.1.1.29
   H2O + N-Substituted aminoacyl-tRNA -> H+ + tRNA + N-Substituted amino acid  (cytosol)

286. Digalactosyl-diacylglycerol galactohydrolase (rxn06701), EC 3.2.1.22
   H2O + DGDG -> Galactose + MGDG  (cytosol)

287. D-Galactosyl-N-acetyl-D-galactosaminyl-(N-acetylneuraminyl)-D- (rxn06751), EC 3.2.1.23
   H2O + GM1 -> Galactose + GM2  (cytosol)

288. Cyanoglycoside glucohydrolase (rxn06823), EC 3.2.1.21
   H2O + Cyanoglycoside -> D-Glucose + Cyanohydrin  (cytosol)

289. rxn06889, EC 1.1.1.1
   cis-3-Chloro-2-propene-1-ol -> 2 H+ + cis-3-Chloroallyl aldehyde  (cytosol)

290. rubredoxin:superoxide oxidoreductase (rxn06958), EC 1.15.1.2
   2 H+ + O2- + Reduced rubredoxin <-> H2O2 + Oxidized rubredoxin  (cytosol)

291. rxn07056, EC 3.5.1.1, 3.5.1.2, 3.5.1.3, 3.5.1.4, 3.5.1.5, 3.5.1.6, 3.5.1.12, 3.5.1.19, 3.5.1.20, 3.5.1.29, 3.5.1.30, 3.5.1.35, 3.5.1.38, 3.5.1.42, 3.5.1.43, 3.5.1.44
   H2O + Amide -> NH3 + Carboxylic acid  (cytosol)

292. rxn07059, EC 3.5.3.5, 3.5.3.6, 3.5.3.9, 3.5.3.12, 3.5.3.13
   NH3 + Amide -> H2O + H+ + Amidines  (cytosol)

293. n-alkanal:NAD+ 2-oxidoreductase (rxn07246), EC 1.3.1.74
   NAD + n-Alkanal <-> NADH + H+ + Alk-2-enal  (cytosol)

294. n-alkanal:NADP+ 2-oxidoreductase (rxn07247), EC 1.3.1.74
   NADP + n-Alkanal <-> NADPH + H+ + Alk-2-enal  (cytosol)

295. rxn07846, EC 4.6.1.-
   2 GTP <-> 2 PPi + cdiGMP  (cytosol)

296. cyclic bis(3->5')diguanylate 3-guanylylhydrolase (rxn14146), EC 3.1.4.52
   H2O + cdiGMP <-> 5'-Phosphoguanylyl(3'->5')guanosine  (cytosol)

297. 3-oxoacyl-[acyl-carrier-protein] reductase (n-C12:1) (rxn07987), EC 1.1.1.100
   NADPH + H+ + 3-oxo-cis-dodec-5-enoyl-[acyl-carrier protein] -> NADP + (R)-3-hydroxy-cis-dodec-5-enoyl-[acyl-carrier protein]  (cytosol)

298. 3-oxoacyl-[acyl-carrier-protein] reductase (n-C14:1) (rxn07989), EC 1.1.1.100
   NADPH + H+ + 3-oxo-cis-myristol-7-eoyl-[acyl-carrier protein] -> NADP + (R)-3-hydroxy-cis-myristol-7-eoyl-[acyl-carrier protein]  (cytosol)

299. 3-oxoacyl-[acyl-carrier-protein] reductase (n-C16:1) (rxn07991), EC 1.1.1.100
   NADPH + H+ + 3-oxo-cis-palm-9-eoyl-[acyl-carrier protein] -> NADP + (R)-3-hydroxy-cis-palm-9-eoyl-[acyl-carrier protein]  (cytosol)

300. 3-oxoacyl-[acyl-carrier-protein] reductase (n-C18:0) (rxn07992), EC 1.1.1.100
   NADPH + H+ + 3-Oxooctadecanoyl-[acyl-carrier protein] -> NADP + R-3-Hydroxyoctadecanoyl-acyl-carrierprotein-  (cytosol)

301. 3-oxoacyl-[acyl-carrier-protein] reductase (n-C18:1) (rxn07993), EC 1.1.1.100
   NADPH + H+ + 3-oxo-cis-vacc-11-enoyl-[acyl-carrier protein] -> NADP + (R)-3-hydroxy-cis-vacc-11-enoyl-[acyl-carrier protein]  (cytosol)

302. 3-oxoacyl-[acyl-carrier-protein] reductase (n-C4:0) (rxn07994), EC 1.1.1.100
   NADPH + H+ + Acetoacetyl-ACP -> NADP + (R)-3-Hydroxyacyl-[acyl-carrier protein]  (cytosol)